Aminoacyl-tRNA biosynthesis in Streptococcus mutans OMZ175
Subsystem of 857099.9 (emmamglass/PATHGENN), a genome-scale metabolic model of Streptococcus mutans OMZ175. It holds 21 reactions and 29 genes.
The model file names no subsystems; reactions are grouped by the subsystem or pathway that their identifiers have in BiGG, VMH, KEGG or MetaCyc, so a group may be only a fragment of its pathway.
The model names genes by KEGG entries, such as mpu:MYPU_1770. These are probably homologs, not this organism's own genes.

1. L-Cysteine:tRNA(Cys) ligase (AMP-forming), EC 6.1.1.16
   tRNA(Cys) + ATP + L-Cysteine <-> L-Cysteinyl-tRNA(Cys) + PPi + AMP + H+  (cytosol)
   Genes: mpu:MYPU_1770 or smu:SMU_158

2. Isoleucyl-tRNA synthetase, EC 6.1.1.5
   L-Isoleucine + tRNA(Ile) + ATP <-> L-Isoleucyl-tRNA(Ile) + PPi + AMP + H+  (cytosol)
   Genes: gxl:H845_2502 or smu:SMU_558

3. L-Phenylalanine:tRNA(Ala) ligase (AMP-forming), EC 6.1.1.20
   tRNA(Phe) + ATP + L-Phenylalanine <-> L-Phenylalanyl-tRNA(Phe) + PPi + AMP + H+  (cytosol)
   Genes: mko:MKLM6_1866 or smu:SMU_1510 or smc:SmuNN2025_0592

4. Asparaginyl-Trna Synthetase, Miotchondrial, EC 6.1.1.22
   L-Asparagine + tRNA(Asn) + ATP <-> PPi + AMP + H+ + Asn-tRNA(Asn)  (cytosol)
   Genes: smu:SMU_1311

5. Asp-tRNA(Asn):L-glutamine amido-ligase (ADP-forming), EC 6.3.5.6
   Asn-tRNA(Asn) + ADP + Phosphate + L-Glutamate + 2 H+ <-> Asp-tRNA(Asn) + H2O + ATP + L-Glutamine  (cytosol)
   Genes: smu:SMU_1821c or smc:SmuNN2025_0315 or smu:SMU_1820c

6. Glu-Trna(Gln):L-Glutamine Amido-Ligase(Adp-Forming), EC 6.3.5.7
   H2O + ATP + L-Glutamine + Glu-tRNA(Gln) <-> Gln-tRNA(Gln) + ADP + Phosphate + L-Glutamate + H+  (cytosol)
   Genes: smu:SMU_1821c or smc:SmuNN2025_0315 or smu:SMU_1820c

7. Glutamate-Trna Ligase (Glutamyl-Trna Synthetase) (Glurs), Putative, EC 6.1.1.24
   tRNA(Gln) + ATP + L-Glutamate <-> Glu-tRNA(Gln) + PPi + AMP  (cytosol)
   Genes: smu:SMU_330

8. L-Proline:tRNA(Pro) ligase (AMP-forming), EC 6.1.1.15
   tRNA(Pro) + L-Proline + ATP <-> L-Prolyl-tRNA(Pro) + PPi + AMP + 2 H+  (cytosol)
   Genes: smc:SmuNN2025_0354

9. L-Tyrosine:tRNA(Tyr) ligase (AMP-forming), EC 6.1.1.1
   tRNA(Tyr) + ATP + L-Tyrosine <-> L-Tyrosyl-tRNA(Tyr) + PPi + AMP + H+  (cytosol)
   Genes: smua:SMUFR_1729

10. L-Methionine:tRNAMet ligase (AMP-forming), EC 6.1.1.10
   tRNA(Met) + ATP + L-Methionine <-> PPi + AMP + H+ + L-Methionyl-tRNA  (cytosol)
   Genes: smc:SmuNN2025_0477

11. Arginyl-tRNA synthetase, EC 6.1.1.19
   L-Arginine + tRNA(Arg) + ATP <-> L-Arginyl-tRNA + PPi + AMP + H+  (cytosol)
   Genes: smut:SMUGS5_09450

12. Glycine:tRNA(Gly) ligase (AMP-forming), EC 6.1.1.14
   tRNA(Gly) + ATP + Glycine <-> Glycyl-tRNA(Gly) + PPi + AMP + H+  (cytosol)
   Genes: smut:SMUGS5_01925 or smut:SMUGS5_01920

13. L-Lysine:tRNALys ligase (AMP-forming), EC 6.1.1.6
   tRNA(Lys) + ATP + L-Lysine <-> L-Lysyl-tRNA + PPi + AMP  (cytosol)
   Genes: ahk:NCTC10172_01115 or smj:SMULJ23_1236

14. Aspartyl-tRNA synthetase, EC 6.1.1.12, 6.1.1.23
   tRNA(Asp) + ATP + L-Aspartate <-> L-Aspartyl-tRNA(Asp) + PPi + AMP + H+  (cytosol)
   Genes: smc:SmuNN2025_0312 or smut:SMUGS5_09465

15. L-Threonine:tRNA(Thr) ligase (AMP-forming), EC 6.1.1.3
   tRNA(Thr) + ATP + L-Threonine <-> L-Threonyl-tRNA(Thr) + PPi + AMP + 2 H+  (cytosol)
   Genes: smj:SMULJ23_0540

16. L-Valine:tRNAVal ligase (AMP-forming), EC 6.1.1.9
   tRNA(Val) + ATP + L-Valine <-> L-Valyl-tRNA(Val) + PPi + AMP + H+  (cytosol)
   Genes: smj:SMULJ23_0374

17. L-Tryptophan -tRNA(Trp) ligase (AMP-forming), EC 6.1.1.2
   tRNA(Trp) + ATP + L-Tryptophan <-> L-Tryptophanyl-tRNA(Trp) + PPi + AMP + H+  (cytosol)
   Genes: smc:SmuNN2025_1889

18. Histidyl-tRNA synthetase, EC 6.1.1.21
   tRNA(His) + ATP + L-Histidine <-> L-Histidyl-tRNA(His) + PPi + AMP + H+  (cytosol)
   Genes: smc:SmuNN2025_1840

19. L-Leucine:tRNA(Leu) ligase (AMP-forming), EC 6.1.1.4
   tRNA(Leu) + ATP + L-Leucine <-> L-Leucyl-tRNA + PPi + AMP + H+  (cytosol)
   Genes: smj:SMULJ23_0234

20. L-Serine:tRNA(Ser) ligase (AMP-forming), EC 6.1.1.11
   tRNA(Ser) + ATP + L-Serine <-> L-Seryl-tRNA(Ser) + PPi + AMP + 2 H+  (cytosol)
   Genes: smj:SMULJ23_0280

21. Alanine---Trna Ligase, EC 6.1.1.7
   ATP + L-Alanine + tRNA(Ala) <-> PPi + AMP + H+ + L-Alanyl-tRNA  (cytosol)
   Genes: smut:SMUGS5_02860

Genes: mpu:MYPU_1770, smu:SMU_158, smu:SMU_330, gxl:H845_2502, smu:SMU_558, mko:MKLM6_1866, smu:SMU_1510, smc:SmuNN2025_0592, smu:SMU_1821c, smc:SmuNN2025_0315, smu:SMU_1820c, smu:SMU_1311, smc:SmuNN2025_0354, smua:SMUFR_1729, smc:SmuNN2025_0477, smut:SMUGS5_09450, smut:SMUGS5_01925, smut:SMUGS5_01920, ahk:NCTC10172_01115, smj:SMULJ23_1236, smc:SmuNN2025_0312, smut:SMUGS5_09465, smj:SMULJ23_0540, smj:SMULJ23_0374, smc:SmuNN2025_1889, smc:SmuNN2025_1840, smj:SMULJ23_0234, smj:SMULJ23_0280, smut:SMUGS5_02860